1630135.4 (emmamglass/ProbioticsAndWomensHealth): Fatty acid biosynthesis
Organism: Dermabacter vaginalis
34 reactions and 14 genes.
The model file names no subsystems; reactions are grouped by the subsystem or pathway that their identifiers have in BiGG, VMH, KEGG or MetaCyc, so a group may be only a fragment of its pathway.
The model names genes by KEGG entries, such as ote:Oter_4016. These are probably homologs, not this organism's own genes.

- (R)-3-Hydroxyoctanoyl-[acyl-carrier protein] <-> (2E)-Octenoyl-[acp] + H2O in the cytosol. Fatty-Acid Synthase (EC 2.3.1.85, 2.3.1.86, 4.2.1.58), encoded by ote:Oter_4016 or asd:AS9A_3620.
- NAD + Octanoyl-ACP <-> NADH + H+ + (2E)-Octenoyl-[acp] in the cytosol. Trans Oct-2-Enoyl-[Acp] Reductase (EC 1.3.1.9, 2.3.1.86), encoded by asd:AS9A_3620.
- D-3-Hydroxyhexanoyl-[acp] <-> (2E)-Hexenoyl-[acp] + H2O in the cytosol. Fatty-Acid Synthase (EC 2.3.1.85, 2.3.1.86, 4.2.1.58), encoded by ote:Oter_4016 or asd:AS9A_3620.
- Hexanoyl-ACP + NAD <-> NADH + H+ + (2E)-Hexenoyl-[acp] in the cytosol. Trans Hex-2-Enoyl-[Acp]-Reductase (EC 1.3.1.9, 2.3.1.86), encoded by asd:AS9A_3620.
- (R)-3-Hydroxydecanoyl-[acyl-carrier protein] <-> (2E)-Decenoyl-[acp] + H2O + H+ in the cytosol. Fatty-Acid Synthase (EC 2.3.1.85, 2.3.1.86, 4.2.1.58), encoded by ote:Oter_4016 or asd:AS9A_3620.
- Decanoyl-ACP + NAD <-> NADH + 2 H+ + (2E)-Decenoyl-[acp] in the cytosol. 2enoyl-acp reductase (c10:0) (EC 1.3.1.9, 2.3.1.86), encoded by asd:AS9A_3620.
- (R)-3-Hydroxybutanoyl-[acyl-carrier protein] <-> But-2-enoyl-[acyl-carrier protein] + H2O in the cytosol. Crotonoyl-[Acyl-Carrier-Protein] Hydratase (EC 4.2.1.58), encoded by ote:Oter_4016 or asd:AS9A_3620.
- Butyryl-ACP + NAD <-> NADH + 2 H+ + But-2-enoyl-[acyl-carrier protein] in the cytosol. 2enoyl-acp reductase (c4:0) (EC 1.3.1.9, 2.3.1.86), encoded by asd:AS9A_3620.
- D-3-Hydroxydodecanoyl-[acp] <-> (2E)-Dodecenoyl-[acp] + H2O in the cytosol. Fatty-Acid Synthase (EC 2.3.1.85, 2.3.1.86, 4.2.1.58), encoded by ote:Oter_4016 or asd:AS9A_3620.
- Dodecanoyl-ACP + NAD <-> NADH + 2 H+ + (2E)-Dodecenoyl-[acp] in the cytosol. Trans Dodec-2-Enoyl-[Acp] Reductase (EC 1.3.1.9, 2.3.1.86), encoded by asd:AS9A_3620.
- HMA <-> (2E)-Tetradecenoyl-[acp] + H2O in the cytosol. Fatty-Acid Synthase (EC 2.3.1.85, 2.3.1.86, 4.2.1.59), encoded by ote:Oter_4016 or asd:AS9A_3620.
- NAD + Myristoyl-ACP <-> NADH + 2 H+ + (2E)-Tetradecenoyl-[acp] in the cytosol. C-acyltransferase(decarboxylating, oxoacyl- and enoyl-reducing) (EC 1.3.1.9, 2.3.1.86), encoded by asd:AS9A_3620.
- R-3-hydroxypalmitoyl-acyl-carrierprotein- + 2 H+ <-> (2E)-Hexadecenoyl-[acp] + H2O in the cytosol. Fatty-Acid Synthase (EC 2.3.1.85, 2.3.1.86, 4.2.1.61), encoded by ote:Oter_4016 or asd:AS9A_3620.
- NAD + hexadecanoyl-acp <-> NADH + H+ + (2E)-Hexadecenoyl-[acp] in the cytosol. 2enoyl-acp reductase (c16:0) (EC 1.3.1.9, 2.3.1.86), encoded by asd:AS9A_3620.
- NADP + 2 H+ + R-3-hydroxypalmitoyl-acyl-carrierprotein- <-> NADPH + 3-oxohexadecanoyl-acp in the cytosol. (3R)-3-Hydroxypalmitoyl-[acyl-carrier-protein]:NADP+ oxidoreductase (EC 1.1.1.100, 2.3.1.85, 2.3.1.86), encoded by spmi:K663_10005 or asd:AS9A_3620 or dva:DAD186_11040 or brz:CFK38_08910 or tdi:AUW17_04210 or dwd:DSCW_59070.
- Myristoyl-ACP + Malonyl-acyl-carrierprotein- <-> CO2 + 3-oxohexadecanoyl-acp + ACP in the cytosol. 3-oxoacyl-[acyl-carrier-protein] synthase (EC 2.3.1.179, 2.3.1.180, 2.3.1.41), encoded by asd:AS9A_3620 or dva:DAD186_10280.
- Acetyl-ACP + Malonyl-acyl-carrierprotein- <-> CO2 + Acetoacetyl-ACP + ACP in the cytosol. Acetoacetyl-[Acyl-Carrier Protein] Synthase (EC 2.3.1.179, 2.3.1.180, 2.3.1.41), encoded by asd:AS9A_3620 or dva:DAD186_10280.
- NADP + (R)-3-Hydroxybutanoyl-[acyl-carrier protein] <-> Acetoacetyl-ACP + NADPH in the cytosol. (3R)-3-Hydroxybutanoyl-[acyl-carrier protein]:NADP+ oxidoreductase (EC 1.1.1.100, 2.3.1.85, 2.3.1.86), encoded by spmi:K663_10005 or asd:AS9A_3620 or dva:DAD186_11040 or brz:CFK38_08910 or tdi:AUW17_04210 or dwd:DSCW_59070.
- hexadecanoyl-acp + H+ + Malonyl-acyl-carrierprotein- <-> 3-Oxostearoyl-[acp] + CO2 + ACP in the cytosol. 3-Oxoacyl-[Acyl-Carrier-Protein] Synthase Homolog (EC 2.3.1.-, 2.3.1.179, 2.3.1.41), encoded by asd:AS9A_3620 or dva:DAD186_10280.
- Dodecanoyl-ACP + Malonyl-acyl-carrierprotein- <-> CO2 + 3-oxotetradecanoyl-acp + ACP in the cytosol. Beta-Ketoacyl-Acp Synthetase (EC 2.3.1.179, 2.3.1.180, 2.3.1.41), encoded by asd:AS9A_3620 or dva:DAD186_10280.
- NADP + HMA <-> 3-oxotetradecanoyl-acp + NADPH in the cytosol. 3-Oxo-Meristoyl-[Acyl-Carrier Protein] Reductase (EC 1.1.1.100, 2.3.1.85, 2.3.1.86), encoded by spmi:K663_10005 or asd:AS9A_3620 or dva:DAD186_11040 or brz:CFK38_08910 or tdi:AUW17_04210 or dwd:DSCW_59070.
- Decanoyl-ACP + Malonyl-acyl-carrierprotein- <-> CO2 + 3-oxododecanoyl-acp + ACP in the cytosol. 3-oxo-dodecanoyl-[acyl-carrier protein] synthase (EC 2.3.1.179, 2.3.1.180, 2.3.1.41), encoded by asd:AS9A_3620 or dva:DAD186_10280.
- NADP + D-3-Hydroxydodecanoyl-[acp] <-> 3-oxododecanoyl-acp + NADPH in the cytosol. 3-Oxo-Dodecanoyl-[Acyl-Carrier Protein] Reductase (EC 1.1.1.100, 2.3.1.85, 2.3.1.86), encoded by spmi:K663_10005 or asd:AS9A_3620 or dva:DAD186_11040 or brz:CFK38_08910 or tdi:AUW17_04210 or dwd:DSCW_59070.
- H+ + Malonyl-CoA + ACP <-> CoA + Malonyl-acyl-carrierprotein- in the cytosol. FabD (EC 2.3.1.39, 2.3.1.85, 2.3.1.86), encoded by asd:AS9A_3620 or dva:DAD186_10310.
- Octanoyl-ACP + Malonyl-acyl-carrierprotein- <-> CO2 + 3-oxodecanoyl-acp + ACP in the cytosol. 3-oxo-decanoyl-[acyl-carrier protein] synthase (EC 2.3.1.179, 2.3.1.180, 2.3.1.41), encoded by asd:AS9A_3620 or dva:DAD186_10280.
- NADP + (R)-3-Hydroxydecanoyl-[acyl-carrier protein] <-> 3-oxodecanoyl-acp + NADPH + H+ in the cytosol. (3R)-3-Hydroxydecanoyl-[acyl-carrier-protein]:NADP+ oxidoreductase (EC 1.1.1.100, 2.3.1.85, 2.3.1.86), encoded by spmi:K663_10005 or asd:AS9A_3620 or dva:DAD186_11040 or brz:CFK38_08910 or tdi:AUW17_04210 or dwd:DSCW_59070.
- Acetyl-CoA + ACP <-> CoA + Acetyl-ACP in the cytosol. 3-oxoacyl-[acyl-carrier-protein] synthase III, beta-ketoacyl-ACP synthase III / 3-ketoacyl-acyl carrier protein synthase III (KAS III) (EC 2.3.1.179, 2.3.1.180, 2.3.1.38), encoded by asd:AS9A_3620.
- Butyryl-ACP + Malonyl-acyl-carrierprotein- <-> CO2 + 3-Oxohexanoyl-[acp] + ACP in the cytosol. 3-oxo-hexanoyl-[acyl-carrier protein] synthase (EC 2.3.1.179, 2.3.1.180, 2.3.1.41), encoded by asd:AS9A_3620 or dva:DAD186_10280.
- NADP + D-3-Hydroxyhexanoyl-[acp] <-> 3-Oxohexanoyl-[acp] + NADPH in the cytosol. 3-Hydroxyhexanoyl-[Acyl-Carrier Protein] Reductase (EC 1.1.1.100, 2.3.1.85, 2.3.1.86), encoded by spmi:K663_10005 or asd:AS9A_3620 or dva:DAD186_11040 or brz:CFK38_08910 or tdi:AUW17_04210 or dwd:DSCW_59070.
- H+ + Hexanoyl-ACP + Malonyl-acyl-carrierprotein- <-> CO2 + 3-oxooctanoyl-acp + ACP in the cytosol. 3-oxo-octanoyl-[acyl-carrier protein] synthase (EC 2.3.1.179, 2.3.1.180, 2.3.1.41), encoded by asd:AS9A_3620 or dva:DAD186_10280.
- NADP + (R)-3-Hydroxyoctanoyl-[acyl-carrier protein] <-> 3-oxooctanoyl-acp + NADPH + H+ in the cytosol. (3R)-3-Hydroxyoctanoyl-[acyl-carrier-protein]:NADP+ oxidoreductase (EC 1.1.1.100, 2.3.1.85, 2.3.1.86), encoded by spmi:K663_10005 or asd:AS9A_3620 or dva:DAD186_11040 or brz:CFK38_08910 or tdi:AUW17_04210 or dwd:DSCW_59070.
- H2O + hexadecanoyl-acp <-> Palmitate + ACP in the cytosol. Oleoyl-[acyl-carrier-protein] hydrolase (EC 2.3.1.85, 3.1.2.14), no gene assigned.
- Palmitate + ATP + CoA -> Palmitoyl-CoA + PPi + AMP + H+ in the cytosol. Acyl-Coenzyme A Ligase (EC 6.2.1.3), encoded by dva:DAD186_12200 or dva:DAD186_18710 or dva:DAD186_08360 or sace:GIY23_20980.
- ATP + Acetyl-CoA + H2CO3 -> ADP + Phosphate + H+ + Malonyl-CoA in the cytosol. ACCOACr (EC 6.4.1.2), encoded by dva:DAD186_15420.